One subsystem of EromaleaeSJ2008 (maureencarey/paradigm), a genome-scale metabolic model of an organism or community that the file does not name: 22 reactions and 12 genes.
The model file names no subsystems; reactions are grouped by the subsystem or pathway that their identifiers have in BiGG, VMH, KEGG or MetaCyc, so a group may be only a fragment of its pathway.

reaction | equation | compartment | EC | gene rule | PMID
Acetate-CoA ligase (ADP-forming) | ATP + Coenzyme A + Propionate (n-C3:0) → ADP + Phosphate + Propanoyl-CoA | cytosol | 6.2.1.13 | EROM_050280-t26_1-p1 | -
L-fucose isomerase | D Arabinose → D-Ribulose | cytosol | 5.3.1.3 | EROM_100580-t26_1-p1 | -
Glycerol-3-phosphate dehydrogenase (NADP) | Glycerol 3-phosphate + Nicotinamide adenine dinucleotide phosphate → Dihydroxyacetone phosphate + H+ + Nicotinamide adenine dinucleotide phosphate - reduced | cytosol | 1.1.1.94 | EROM_050230-t26_1-p1 | -
Phosphofructokinase | ATP + D-Tagatose 6-phosphate → ADP + H+ + D-Tagatose 1,6-biphosphate | cytosol | 2.7.1.56, 2.7.1.11, 2.7.1.144 | (EROM_030580-t26_1-p1 and EROM_030580-t26_1-p1) or EROM_030580-t26_1-p1 | -
2,5-diketo-D-gluconate reductase | 2,5-diketo-D-gluconate + H+ + Nicotinamide adenine dinucleotide phosphate - reduced → 2-Dehydro-L-gulonate + Nicotinamide adenine dinucleotide phosphate | cytosol | - | EROM_010770-t26_1-p1 | -
Alcohol dehydrogenase (glycerol) | D-Glyceraldehyde + H+ + Nicotinamide adenine dinucleotide - reduced → Glycerol + Nicotinamide adenine dinucleotide | cytosol | 1.1.1.72, 1.1.1.21 | EROM_010770-t26_1-p1 | -
Phosphomannomutase | D-Mannose 1-phosphate → D-Mannose 6-phosphate | cytosol | 5.4.2.8 | EROM_010440-t26_1-p1 or EROM_030240-t26_1-p1 or EROM_050220-t26_1-p1 or EROM_110560-t26_1-p1 | -
Mannose-6-phosphate isomerase | D-Mannose 6-phosphate → D-Fructose 6-phosphate | cytosol | 5.3.1.8 | EROM_110560-t26_1-p1 | -
Phosphopentomutase | Alpha-D-Ribose 1-phosphate → Alpha-D-Ribose 5-phosphate | cytosol | 5.4.2.2, 5.4.2.7 | EROM_030240-t26_1-p1 | -
Aldehyde dehydrogenase (acetaldehyde, NADP) | Acetaldehyde + H2O + Nicotinamide adenine dinucleotide phosphate → Acetate + 2 H+ + Nicotinamide adenine dinucleotide phosphate - reduced | cytosol | 1.2.1.4, 1.2.1.-, 1.2.1.5 | - | -
Ribokinase | ATP + D-Ribose → ADP + H+ + Alpha-D-Ribose 5-phosphate | cytosol | 2.7.1.15 | - | -
Alpha-amylase | 1,4-alpha-D-glucan → Maltohexaose | cytosol | - | - | -
Amylomaltase (maltohexaose) | Maltose + Maltohexaose → D-Glucose + Maltoheptaose | cytosol | 2.4.1.25 | - | -
Maltodextrin phosphorylase (maltoheptaose) | Maltoheptaose + Phosphate → D-Glucose 1-phosphate + Maltohexaose | cytosol | 2.4.1.1 | - | -
Phosphoglucomutase | D-Glucose 1-phosphate → D-Glucose 6-phosphate | cytosol | 5.4.2.8, 5.4.2.2, 5.4.2.5 | EROM_010440-t26_1-p1 or EROM_030240-t26_1-p1 or EROM_100940-t26_1-p1 | -
Alpha,alpha-trehalose-phosphate synthase (UDP-forming) | D-Glucose 6-phosphate + UDPglucose → H+ + Alpha,alpha'-Trehalose 6-phosphate + UDP | cytosol | 2.4.1.15 | (EROM_010590-t26_1-p1 and EROM_010660-t26_1-p1) or EROM_010590-t26_1-p1 | -
Trehalose-phosphatase | H2O + Alpha,alpha'-Trehalose 6-phosphate → Phosphate + Trehalose | cytosol | 3.1.3.12 | (EROM_010590-t26_1-p1 and EROM_010660-t26_1-p1) or EROM_010660-t26_1-p1 | -
Alpha,alpha-trehalase | H2O + Trehalose → 2 D-Glucose | cytosol | 3.2.1.28 | - | -
Maltodextrin phosphorylase (maltohexaose) | Maltohexaose + Phosphate → D-Glucose 1-phosphate + Maltopentaose | cytosol | 2.4.1.1 | - | -
Maltodextrin phosphorylase (maltopentaose) | Maltopentaose + Phosphate → D-Glucose 1-phosphate + Maltotetraose | cytosol | 2.4.1.1 | - | -
Glycogen  starch  synthase | H2O + UDPglucose → 1 4 alpha D Glucosyl n + H+ + UDP | cytosol | - | - | -
Maltodextrin glucosidase (maltotriose) | H2O + Maltotriose → D-Glucose + Maltose | cytosol | 3.2.1.20 | - | -

Subsystem: Alternate Carbon Metabolism